# Cardiolipin Biosynthesis CL(16:0/16:1(9Z)/18:0/22:1(13Z)) (SMP0098337, PW099360)

Organism: Drosophila melanogaster
Category: Metabolic

## Summary
Cardiolipin (CL) is an important component of the inner mitochondrial membrane where it constitutes about 20% of the total lipid composition. It is essential for the optimal function of numerous enzymes that are involved in mitochondrial energy metabolism (Wikipedia). Cardiolipin biosynthesis occurs mainly in the mitochondria, but there also exists an alternative synthesis route for CDP-diacylglycerol that takes place in the endoplasmic reticulum. This second route may supplement this pathway. All membrane-localized enzymes are coloured dark green in the image. First, dihydroxyacetone phosphate (or glycerone phosphate) from glycolysis is used by the cytosolic enzyme glycerol-3-phosphate dehydrogenase [NAD(+)] to synthesize sn-glycerol 3-phosphate. Second, the mitochondrial outer membrane enzyme glycerol-3-phosphate acyltransferase esterifies an acyl-group to the sn-1 position of sn-glycerol 3-phosphate to form 1-acyl-sn-glycerol 3-phosphate (lysophosphatidic acid or LPA). Third, the enzyme 1-acyl-sn-glycerol-3-phosphate acyltransferase converts LPA into phosphatidic acid (PA or 1,2-diacyl-sn-glycerol 3-phosphate) by esterifying an acyl-group to the sn-2 position of the glycerol backbone. PA is then transferred to the inner mitochondrial membrane to continue cardiolipin synthesis. Fourth, magnesium-dependent phosphatidate cytidylyltransferase catalyzes the conversion of PA into CDP-diacylglycerol. Fifth, CDP-diacylglycerol--glycerol-3-phosphate 3-phosphatidyltransferase synthesizes phosphatidylglycerophosphate (PGP). Sixth, phosphatidylglycerophosphatase and protein-tyrosine phosphatase dephosphorylates PGP to form phosphatidylglycerol (PG). Last, cardiolipin synthase catalyzes the synthesis of cardiolipin by transferring a phosphatidyl group from a second CDP-diacylglycerol to PG. It requires a divalent metal cation cofactor.

## Steps
1. NADH + Dihydroxyacetone phosphate + Hydrogen Ion => NAD + Glycerol 3-phosphate; catalyst: Glycerol-3-phosphate dehydrogenase [NAD(+)], cytoplasmic (Gpdh)
2. Palmityl-CoA + Glycerol 3-phosphate => Coenzyme A + LPA(16:0/0:0); catalyst: BcDNA.GH07066 (mino)
3. LPA(16:0/0:0) + Palmitoleyl-CoA => Coenzyme A + PA(16:0/16:1(9Z)); catalyst: 1-acyl-sn-glycerol-3-phosphate acyltransferase (Agpat1)
4. Transport: PA(16:0/16:1(9Z)) [Mitochondrial Outer Membrane] => PA(16:0/16:1(9Z)) [Mitochondrial Inner Membrane]
5. Cytidine triphosphate + PA(16:0/16:1(9Z)) => CDP-DG(16:0/16:1(9Z)) + Pyrophosphate; catalyst: Phosphatidate cytidylyltransferase (CdsA-RA); EC 2.7.7.41
6. CDP-DG(16:0/16:1(9Z)) + Glycerol 3-phosphate => PGP(16:0/16:1(9Z)) + Cytidine monophosphate; catalyst: CDP-diacylglycerol--glycerol-3-phosphate 3-phosphatidyltransferase (PL D); EC 2.7.8.5
7. PGP(16:0/16:1(9Z)) + Water => PG(16:0/16:1(9Z)) + Phosphate; catalyst: Phosphatidylglycerophosphatase and protein-tyrosine phosphatase 1 (PTPMT1)
8. PG(16:0/16:1(9Z)) + CDP-DG(18:0/22:1(13Z)) => Cytidine monophosphate + CL(16:0/16:1(9Z)/18:0/22:1(13Z)); catalyst: Probable cardiolipin synthase (CMP-forming) (CLS)

## Linked pathways
Glycolysis via Dihydroxyacetone phosphate

## Proteins
Phosphatidate cytidylyltransferase (CdsA-RA, B6IDT4); BcDNA.GH07066 (mino, Q9Y137); 1-acyl-sn-glycerol-3-phosphate acyltransferase (Agpat1, Q9VYJ4); Glycerol-3-phosphate dehydrogenase [NAD(+)], cytoplasmic (Gpdh, Q9VML0); CDP-diacylglycerol--glycerol-3-phosphate 3-phosphatidyltransferase (PL D, Q9VE36); Phosphatidylglycerophosphatase and protein-tyrosine phosphatase 1 (PTPMT1, Q9VCI6); Probable cardiolipin synthase (CMP-forming) (CLS, Q9VBN4)

## Metabolites
CDP-DG(16:0/16:1(9Z)); CDP-DG(18:0/22:1(13Z)); CL(16:0/16:1(9Z)/18:0/22:1(13Z)); Coenzyme A; Cytidine monophosphate; Cytidine triphosphate; Dihydroxyacetone phosphate; Glycerol 3-phosphate; Hydrogen Ion; LPA(16:0/0:0); NAD; NADH; PA(16:0/16:1(9Z)); PG(16:0/16:1(9Z)); PGP(16:0/16:1(9Z)); Palmitoleyl-CoA; Palmityl-CoA; Phosphate; Pyrophosphate; Water